469615.12 (emmamglass/ProbioticsAndWomensHealth): Ubiquinone and other terpenoid-quinone biosynthesis
Organism: Fusobacterium gonidiaformans ATCC 25563
10 reactions and 10 genes.
The model file names no subsystems; reactions are grouped by the subsystem or pathway that their identifiers have in BiGG, VMH, KEGG or MetaCyc, so a group may be only a fragment of its pathway.
Gene identifiers with a prefix, such as mdv:C5Q96_00430, appear to be sequence matches in KEGG and can belong to other species.

- L-Tyrosine + 2-Oxoglutarate <=> p-hydroxyphenylpyruvate + L-Glutamate in the cytosol. Tyrosine Transaminase (EC 2.6.1.1, 2.6.1.5, 2.6.1.57), encoded by mdv:C5Q96_00430 or fgo:C4N16_04675 or fgo:C4N16_05180.
- 2-Polyprenyl-6-methoxy-1,4-benzoquinone + S-Adenosyl-L-methionine <=> 2-Polyprenyl-3-methyl-6-methoxy-1,4-benzoquinone + S-Adenosyl-homocysteine + H+ in the cytosol. R08774 (EC 2.1.1.201), encoded by fgo:C4N16_03525 or ccha:ELD05_13145 or pcay:FRD00_27715.
- 2dmmq7 + S-Adenosyl-L-methionine <=> S-Adenosyl-homocysteine + H+ + mql7 in the cytosol. S-Adenosyl-L-Methione:Demethylmenaquinone Methyltransferase (EC 2.1.1.163), encoded by fgo:C4N16_03525 or ccha:ELD05_13145 or pcay:FRD00_27715.
- Demethylmenaquinol + S-Adenosyl-L-methionine <=> S-Adenosyl-homocysteine + H+ + Menaquinol in the cytosol. S-adenosyl-L-methione:demethylmenaquinol methyltransferase (EC 2.1.1.163), encoded by fgo:C4N16_03525 or ccha:ELD05_13145 or pcay:FRD00_27715.
- NADH + H+ + mql7 <=> NAD + Menaquinol in the cytosol. Nadh:Menaquinone Oxidoreductase (EC 1.6.5.2), encoded by dat:HRM2_16600 or dwd:DSCW_49790.
- 2-Octaprenyl-6-methoxy-1,4-benzoquinone + S-Adenosyl-L-methionine => 2-Octaprenyl-3-methyl-6-methoxy-1,4-benzoquinone + S-Adenosyl-homocysteine + H+ in the cytosol. rxn03397_c (EC 2.1.1.201), encoded by fgo:C4N16_03525 or ccha:ELD05_13145 or pcay:FRD00_27715.
- 2-Octaprenylphenol + NADPH + O2 + H+ => 2-Octaprenyl-6-hydroxyphenol + H2O + NADP in the cytosol. rxn03394 (EC 1.14.13.-), encoded by cvc:BKX93_06350.
- 2-Polyprenylphenol + NADPH + O2 + H+ <=> 3-Polyprenylcatechol + H2O + NADP in the cytosol. 2-polyprenylphenol,NADPH:oxygen oxidoreductase (6-hydroxylating), encoded by cvc:BKX93_06350.
- 1-4-Dihydroxy-2-naphthoate + Phytyl diphosphate => Demethylphylloquinone + CO2 + PPi + 2 H+ in the cytosol. rxn04673 (EC 2.5.1.-), encoded by fgo:C4N16_03520.
- Demethylphylloquinone + S-Adenosyl-L-methionine => Vitamin K1 + S-Adenosyl-homocysteine + H+ in the cytosol. rxn04674 (EC 2.1.1.163), encoded by fgo:C4N16_03525 or ccha:ELD05_13145 or pcay:FRD00_27715.